47886.11 (emmamglass/ProbioticsAndWomensHealth): Biosynthesis of unsaturated fatty acids
Organism: Pseudomonas luteola
3 reactions and 14 genes.
The model file names no subsystems; reactions are grouped by the subsystem or pathway that their identifiers have in BiGG, VMH, KEGG or MetaCyc, so a group may be only a fragment of its pathway.
Identifiers like plul:FOB45_18335 are KEGG genes, often of other species, which seem to stand in for this genome's matching genes.

- 3-Oxostearoyl-CoA + NADPH + H+ ⇌ 3-Hydroxystearoyl-CoA + NADP in the cytosol. rxn07573 (EC 1.1.1.-), encoded by plul:FOB45_18335 or bfn:OI25_3690 or dwd:DSCW_59060 or mhua:MCHK_4529 or dwd:DSCW_59070 or coh:EAV92_18550 or brk:CWS35_28320 or lpav:PLANPX_3742 or hqi:H9L05_06265 or plul:FOB45_08445 or miq:B5D77_10445 or plul:FOB45_15445 or btc:CT43_CH3310.
- (6Z,9Z,12Z,15Z,18Z,21Z)-3-Hydroxytetracosahexa-6,9,12,15,18,21- enoyl-CoA ⇌ (2E,6Z,9Z,12Z,15Z,18Z,21Z)-Tetracosahepta-2,6,9,12,15,18,21-enoyl- CoA + H2O in the cytosol. rxn07725 (EC 4.2.1.-), encoded by plul:FOB45_18525.
- (6Z,9Z,12Z,15Z,18Z)-3-Hydroxytetracosapenta-6,9,12,15,18-enoyl-CoA ⇌ (2E,6Z,9Z,12Z,15Z,18Z)-Tetracosahexa-2,6,9,12,15,18-enoyl-CoA + H2O in the cytosol. rxn07741 (EC 4.2.1.-), encoded by plul:FOB45_18525.